A KEGG organism pathway
Organism: Novosphingobium sp. EMRT-2 (Prokaryotes > Bacteria > Alphaproteobacteria > Novosphingobium)
Derived from the reference map by orthology, which does not show that the pathway is active here.

## Reaction sequence 1 (genes listed for only part of it)
Step 1: L-Glutamate => 4-Aminobutanoate. Reaction R00261. No gene is listed for this step.
Step 2: 4-Aminobutanoate <=> Succinate semialdehyde. 4-Aminobutanoate + 2-Oxoglutarate <=> Succinate semialdehyde + L-Glutamate (R01648, EC 2.6.1.19). Catalysed by 4-aminobutyrate aminotransferase / (S)-3-amino-2-methylpropionate transaminase / 5-aminovalerate transaminase: gabT (FA702_18975).
Step 3: Succinate semialdehyde => Succinate. Succinate semialdehyde + NAD+ + H2O <=> Succinate + NADH + H+ (R00713, EC 1.2.1.16). Catalysed by succinate-semialdehyde dehydrogenase / glutarate-semialdehyde dehydrogenase: FA702_09190, FA702_18970. Alternatively: Succinate semialdehyde + NADP+ + H2O <=> Succinate + NADPH + H+ (R00714, EC 1.2.1.16, 1.2.1.79). Catalysed by succinate-semialdehyde dehydrogenase / glutarate-semialdehyde dehydrogenase: FA702_09190, FA702_18970.

## Further reactions
- L-Glutamate <=> Ammonia + 2-Oxoglutarate. L-Glutamate + NAD+ + H2O <=> 2-Oxoglutarate + Ammonia + NADH + H+ (R00243, EC 1.4.1.2). Catalysed by glutamate dehydrogenase: FA702_10765.
- L-Glutamate <=> Ammonia + 2-Oxoglutarate. L-Glutamate + NADP+ + H2O <=> 2-Oxoglutarate + Ammonia + NADPH + H+ (R00248, EC 1.4.1.13, 1.4.1.4). Catalysed by glutamate dehydrogenase (NADP+): FA702_13450; glutamate synthase (NADPH) large chain: gltB (FA702_08560); glutamate synthase (NADPH) small chain: FA702_08555.
- L-Glutamine + 2-Oxoglutarate => L-Glutamate. 2 L-Glutamate + NADP+ <=> L-Glutamine + 2-Oxoglutarate + NADPH + H+ (R00114, EC 1.4.1.13). Catalysed by glutamate synthase (NADPH) large chain: gltB; glutamate synthase (NADPH) small chain: FA702_08555.
- L-Glutamate => L-Glutamine. ATP + L-Glutamate + Ammonia <=> ADP + Orthophosphate + L-Glutamine (R00253, EC 6.3.1.2). Catalysed by glutamine synthetase: glnA (FA702_14975), FA702_19115.
- L-Glutamine => Ammonia + L-Glutamate. L-Glutamine + H2O <=> L-Glutamate + Ammonia (R00256, EC 3.5.1.2, 6.3.5.5). Catalysed by glutaminase: FA702_00595; carbamoyl-phosphate synthase large subunit: carB (FA702_04085); carbamoyl-phosphate synthase small subunit: carA (FA702_04095); phosphoribosylformylglycinamidine synthase subunit PurQ / glutaminase: purQ (FA702_17535).
- L-Glutamine => Carbamoyl phosphate. 2 ATP + L-Glutamine + HCO3- + H2O <=> 2 ADP + Orthophosphate + L-Glutamate + Carbamoyl phosphate (R00575, EC 6.3.5.5). Catalysed by carbamoyl-phosphate synthase large subunit: carB; carbamoyl-phosphate synthase small subunit: carA.
- L-Glutamine => D-Glucosamine 6-phosphate. L-Glutamine + D-Fructose 6-phosphate <=> L-Glutamate + D-Glucosamine 6-phosphate (R00768, EC 2.6.1.16). Catalysed by glutamine---fructose-6-phosphate transaminase (isomerizing): FA702_18380, glmS (FA702_17525).
- L-Glutamine => 5-Phosphoribosylamine. 5-Phosphoribosylamine + Diphosphate + L-Glutamate <=> L-Glutamine + 5-Phospho-alpha-D-ribose 1-diphosphate + H2O (R01072, EC 2.4.2.14). Catalysed by amidophosphoribosyltransferase: FA702_03650.
- (S)-1-Pyrroline-5-carboxylate <=> L-Glutamate. (S)-1-Pyrroline-5-carboxylate + NAD+ + 2 H2O <=> L-Glutamate + NADH + H+ (R00707, EC 1.2.1.88). Catalysed by RHH-type transcriptional regulator, proline utilization regulon repressor / proline dehydrogenase / delta 1-pyrroline-5-carboxylate dehydrogenase: putA (FA702_03990).
- (S)-1-Pyrroline-5-carboxylate <=> L-Glutamate. (S)-1-Pyrroline-5-carboxylate + NADP+ + 2 H2O <=> L-Glutamate + NADPH + H+ (R00708, EC 1.2.1.88). Catalysed by RHH-type transcriptional regulator, proline utilization regulon repressor / proline dehydrogenase / delta 1-pyrroline-5-carboxylate dehydrogenase: putA.
- Pyruvate => L-Alanine. L-Alanine + NAD+ + H2O <=> Pyruvate + Ammonia + NADH + H+ (R00396, EC 1.4.1.1). Catalysed by alanine dehydrogenase: ald (FA702_12880).
- L-Aspartate <=> Oxaloacetate. L-Aspartate + 2-Oxoglutarate <=> Oxaloacetate + L-Glutamate (R00355, EC 2.6.1.1). Catalysed by aspartate aminotransferase: FA702_12960.
- L-Aspartate => Oxaloacetate. L-Aspartate + H2O + Oxygen <=> Oxaloacetate + Ammonia + Hydrogen peroxide (R00357, EC 1.4.3.16). Catalysed by L-aspartate oxidase: nadB (FA702_13045).
- L-Asparagine => L-Aspartate. L-Asparagine + H2O <=> L-Aspartate + Ammonia (R00485, EC 3.5.1.1). Catalysed by L-asparaginase / beta-aspartyl-peptidase: FA702_11945.
- L-Aspartate <=> D-Aspartate (R00491, EC 5.1.1.13). Catalysed by aspartate racemase: FA702_02565.
- L-Aspartate <=> L-Asparagine. ATP + L-Aspartate + L-Glutamine + H2O <=> AMP + Diphosphate + L-Asparagine + L-Glutamate (R00578, EC 6.3.5.4). Catalysed by asparagine synthase (glutamine-hydrolysing): FA702_05315.
- L-Aspartate => N6-(1,2-Dicarboxyethyl)-AMP. GTP + IMP + L-Aspartate <=> GDP + Orthophosphate + N6-(1,2-Dicarboxyethyl)-AMP (R01135, EC 6.3.4.4). Catalysed by adenylosuccinate synthase: FA702_14380.
- N6-(1,2-Dicarboxyethyl)-AMP => Fumarate. N6-(1,2-Dicarboxyethyl)-AMP <=> Fumarate + AMP (R01083, EC 4.3.2.2). Catalysed by adenylosuccinate lyase: FA702_00780.
- L-Aspartate => N-Carbamoyl-L-aspartate. Carbamoyl phosphate + L-Aspartate <=> Orthophosphate + N-Carbamoyl-L-aspartate (R01397, EC 2.1.3.2). Catalysed by aspartate carbamoyltransferase catalytic subunit: FA702_06010.
- L-Aspartate => N-(L-Arginino)succinate. ATP + L-Citrulline + L-Aspartate <=> AMP + Diphosphate + N-(L-Arginino)succinate (R01954, EC 6.3.4.5). Catalysed by argininosuccinate synthase: FA702_00450.
- N-(L-Arginino)succinate => Fumarate. N-(L-Arginino)succinate <=> Fumarate + L-Arginine (R01086, EC 4.3.2.1). Catalysed by argininosuccinate lyase: argH (FA702_14425).

## Compounds on the reference map, across all species
Ammonia; Pyruvate; L-Glutamate; 2-Oxoglutarate; Oxaloacetate; L-Alanine; Succinate; L-Aspartate; L-Glutamine; Fumarate; L-Asparagine; Citrate; Carbamoyl phosphate; Succinate semialdehyde; 4-Aminobutanoate; D-Glucosamine 6-phosphate; D-Aspartate; N-Carbamoyl-L-aspartate; 2-Oxoglutaramate; N-Acetyl-L-aspartate; 2-Oxosuccinamate; 5-Phosphoribosylamine; N-(L-Arginino)succinate; N6-(1,2-Dicarboxyethyl)-AMP; (S)-1-Pyrroline-5-carboxylate; N-Acetylaspartylglutamate; beta-Citryl-L-glutamate; N-Acetylaspartylglutamylglutamate

This pathway is Alanine, aspartate and glutamate metabolism - Novosphingobium sp. EMRT-2.
KEGG pathway nor00250
Class: Metabolism > Amino acid metabolism

## Related pathways
- Glycolysis / Gluconeogenesis; Citrate cycle (TCA cycle); Arginine biosynthesis; Purine metabolism; Pyrimidine metabolism; Glycine, serine and threonine metabolism; Monobactam biosynthesis; Lysine biosynthesis; Arginine and proline metabolism; Histidine metabolism; beta-Alanine metabolism; Cyanoamino acid metabolism; D-Amino acid metabolism; Glutathione metabolism; Amino sugar and nucleotide sugar metabolism; Pyruvate metabolism; Glyoxylate and dicarboxylate metabolism; Butanoate metabolism; C5-Branched dibasic acid metabolism; Nicotinate and nicotinamide metabolism; Pantothenate and CoA biosynthesis; Porphyrin metabolism; Nitrogen metabolism
